Achromobacter xylosoxidans GCA_001299115.1 (cristalzucsd/Achromobacter_xylosoxidans): Reactions with no subsystem
Organism: Achromobacter xylosoxidans
19 reactions and 9 genes.

1. Superoxide dismutase, EC 1.15.1.1
   2 H+ + 2 Superoxide anion => O2 + Hydrogen peroxide  (periplasm)
   Genes: G_CUI26084__46__1 or G_CUI26084__46__1 or G_CUI38475__46__1 or G_CUI57571__46__1
   Rhea 20696, 20699; KEGG R00275; MetaNetX MNXR104498

2. DsbC:glutathione thiotransferase
   Protein disulfide isomerase II (oxidized) + 2 Reduced glutathione => Protein disulfide isomerase II (reduced) + Oxidized glutathione  (periplasm)
   Genes: G_CUJ46694__46__1
   MetaNetX MNXR97793

3. NADH peroxidase, EC 1.11.1.1
   H+ + Hydrogen peroxide + NADH => NAD+ + 2 H2O  (cytoplasm)
   Genes: G_CUI68492__46__1
   Rhea 18510, 18511; KEGG R00090; MetaNetX MNXR101879

4. Aminopeptidase
   H2O + L alanylglycine <=> L-Alanine + Glycine  (cytoplasm)

5. E. coli biomass objective function (iML1515) - core - with 75.37 GAM estimate
   0.000714625 10-Formyltetrahydrofolate [cytoplasm] + 0.000714625 Pyridoxal 5'-phosphate [cytoplasm] + 0.000492846 Two disacharide linked murein units, tripeptide crosslinked tetrapeptide (A2pm->D-ala) (middle of chain) [periplasm] + 0.192098 L-Threonine [cytoplasm] + 0.000714625 Reduced glutathione [cytoplasm] + 0.000714625 Thiamine diphosphate [cytoplasm] + 0.000255337 Nickel [cytoplasm] + 0.000546247 Manganese [cytoplasm] + 2.24322e-05 Molybdopterin guanine dinucleotide [cytoplasm] + 0.000714625 Siroheme [cytoplasm] + 0.279582 L-Serine [cytoplasm] + 0.176177 CTP [cytoplasm] + 0.000894083 Acetyl-CoA [cytoplasm] + 0.237993 L-Arginine [cytoplasm] + 0.315858 L-Aspartate [cytoplasm] + 0.00109567 Two linked disacharide tripeptide murein units (uncrosslinked, middle of chain) [periplasm] + 0.000714625 5-Methyltetrahydrofolate [cytoplasm] + 0.00586762 NAD+ [cytoplasm] + 0.00685773 Magnesium [cytoplasm] + 0.438244 L-Methionine [cytoplasm] + 0.010287 Ammonium [cytoplasm] + 0.000714625 Chorismate [cytoplasm] + 0.000269566 Zinc [cytoplasm] + 0.000714625 Ubiquinol-8 [cytoplasm] + 0.550902 L-Tyrosine [cytoplasm] + 0.0116256 L-Cysteine [cytoplasm] + 0.000714625 S-Adenosyl-L-methionine [cytoplasm] + 0.280834 L-Tryptophan [cytoplasm] + 0.111063 L-Lysine [cytoplasm] + 75.4606 ATP [cytoplasm] + 0.000714625 5,6,7,8-Tetrahydrofolate [cytoplasm] + 0.0197853 DTTP [cytoplasm] + 0.126409 Phosphatidylethanolamine (dihexadecanoyl, n-C16:0) [periplasm] + 0.0303372 Phosphatidylglycerol (dihexadecanoyl, n-C16:0) [periplasm] + 0.302691 Glycogen [cytoplasm] + 0.0417704 DCTP [cytoplasm] + 0.00842653 Cardiolipin (tetrahexadecanoyl, n-C16:0) [periplasm] + 0.000282021 Cardiolipin (tetraoctadec-11-enoyl, n-C18:1) [periplasm] + 0.00423127 Phosphatidylethanolamine (dioctadec-11-enoyl, n-C18:1) [periplasm] + 1.97629e-05 Co2+ [cytoplasm] + 0.0834495 UTP [cytoplasm] + 0.154303 Potassium [cytoplasm] + 0.00530832 Fe2+ [cytoplasm] + 0.0197611 DATP [cytoplasm] + 0.00143246 NADP+ [cytoplasm] + 0.169985 L-Glutamate [cytoplasm] + 0.385286 L-Isoleucine [cytoplasm] + 0.000714625 Heme O [cytoplasm] + 0.00438347 Two linked disacharide tetrapeptide murein units (uncrosslinked, middle of chain) [periplasm] + 0.0839953 L-Glutamine [cytoplasm] + 0.00101551 Phosphatidylglycerol (dioctadec-11-enoyl, n-C18:1) [periplasm] + 0.00617235 Iron (Fe3+) [cytoplasm] + 2.24322e-05 Molybdopterin cytosine dinucleotide [cytoplasm] + 0.166992 L-Alanine [cytoplasm] + 0.537977 L-Phenylalanine [cytoplasm] + 0.000714625 5,10-Methylenetetrahydrofolate [cytoplasm] + 0.000560476 Copper [cytoplasm] + 0.000176253 Undecaprenyl diphosphate [cytoplasm] + 0.0152015 KDO(2)-lipid IV(A) [extracellular] + 70.457 H2O [cytoplasm] + 0.00411464 Calcium [cytoplasm] + 0.0813022 Glycine [cytoplasm] + 9.93425e-05 Malonyl CoA [cytoplasm] + 0.00443805 Two disacharide linked murein units, tetrapeptide corsslinked tetrapeptide (A2pm->D-ala) (middle of chain) [periplasm] + 0.00411464 Chloride [cytoplasm] + 0.00802618 Phosphatidylethanolamine (dihexadec-9enoyl, n-C16:1) [periplasm] + 0.00822014 L-Histidine [cytoplasm] + 2.05534e-05 [2Fe-2S] iron-sulfur cluster [cytoplasm] + 0.000714625 Riboflavin [cytoplasm] + 0.00192628 Phosphatidylglycerol (dihexadec-9-enoyl, n-C16:1) [periplasm] + 0.00342926 Sulfate [cytoplasm] + 0.106617 Putrescine [cytoplasm] + 0.17603 GTP [cytoplasm] + 6.4092e-06 Biotin [cytoplasm] + 0.000714625 Protoheme [cytoplasm] + 0.00107354 NADPH [cytoplasm] + 0.241178 L-Valine [cytoplasm] + 0.319096 L-Proline [cytoplasm] + 5.53361e-06 Molybdate [cytoplasm] + 0.000205534 [4Fe-4S] iron-sulfur cluster [cytoplasm] + 0.000144207 NADH [cytoplasm] + 0.00184585 CoA [cytoplasm] + 0.192098 L-Asparagine [cytoplasm] + 0.315858 L-Leucine [cytoplasm] + 0.00054824 Three disacharide linked murein units (tetrapeptide crosslinked tetrapeptide (A2pm->D-ala) & tetrapeptide corsslinked tetrapeptide (A2pm->D-ala)) (middle of chain) [periplasm] + 0.0417354 DGTP [cytoplasm] + 0.000714625 FAD [cytoplasm] + 0.000314051 Succinyl-CoA [cytoplasm] + 0.000535079 Cardiolipin (tetrahexadec-9-enoyl, n-C16:1) [periplasm] => 75.3772 H+ [cytoplasm] + 75.3772 ADP [cytoplasm] + 75.3741 Phosphate [cytoplasm] + 0.642056 Diphosphate [cytoplasm]

6. Aminopeptidase
   H2O + Ala Gln <=> L-Glutamine + L-Alanine  (cytoplasm)

7. Aminopeptidase
   H2O + Ala L glu L <=> L-Glutamate + L-Alanine  (cytoplasm)

8. Aminopeptidase
   H2O + Ala His <=> L-Alanine + L-Histidine  (cytoplasm)

9. Aminopeptidase
   H2O + Ala Leu <=> L-Alanine + L-Leucine  (cytoplasm)

10. Aminopeptidase
   H2O + Ala L Thr L <=> L-Threonine + L-Alanine  (cytoplasm)

11. Aminopeptidase
   H2O + Met L ala L <=> L-Methionine + L-Alanine  (cytoplasm)

12. E. coli biomass objective function (iML1515) - WT - with 75.37 GAM estimate
   0.000223 10-Formyltetrahydrofolate [cytoplasm] + 0.000223 Pyridoxal 5'-phosphate [cytoplasm] + 0.000605 Two disacharide linked murein units, tripeptide crosslinked tetrapeptide (A2pm->D-ala) (middle of chain) [periplasm] + 0.246506 L-Threonine [cytoplasm] + 0.000223 Adenosylcobalamin [cytoplasm] + 0.000223 Reduced glutathione [cytoplasm] + 0.000223 Thiamine diphosphate [cytoplasm] + 0.000307 Nickel [cytoplasm] + 0.000658 Manganese [cytoplasm] + 7e-06 Molybdopterin guanine dinucleotide [cytoplasm] + 0.000223 Siroheme [cytoplasm] + 0.209684 L-Serine [cytoplasm] + 0.129799 CTP [cytoplasm] + 0.000279 Acetyl-CoA [cytoplasm] + 0.28742 L-Arginine [cytoplasm] + 0.234232 L-Aspartate [cytoplasm] + 0.001345 Two linked disacharide tripeptide murein units (uncrosslinked, middle of chain) [periplasm] + 0.000223 5-Methyltetrahydrofolate [cytoplasm] + 0.001787 NAD+ [cytoplasm] + 0.008253 Magnesium [cytoplasm] + 0.149336 L-Methionine [cytoplasm] + 0.012379 Ammonium [cytoplasm] + 0.000223 Chorismate [cytoplasm] + 0.000324 Zinc [cytoplasm] + 0.000223 Ubiquinol-8 [cytoplasm] + 0.133993 L-Tyrosine [cytoplasm] + 0.088988 L-Cysteine [cytoplasm] + 0.000223 S-Adenosyl-L-methionine [cytoplasm] + 0.055234 L-Tryptophan [cytoplasm] + 0.333448 L-Lysine [cytoplasm] + 75.5522 ATP [cytoplasm] + 0.000223 5,6,7,8-Tetrahydrofolate [cytoplasm] + 0.024805 DTTP [cytoplasm] + 0.044164 Phosphatidylethanolamine (dihexadecanoyl, n-C16:0) [periplasm] + 0.010599 Phosphatidylglycerol (dihexadecanoyl, n-C16:0) [periplasm] + 0.154187 Glycogen [cytoplasm] + 0.025612 DCTP [cytoplasm] + 0.002944 Cardiolipin (tetrahexadecanoyl, n-C16:0) [periplasm] + 0.00118 Cardiolipin (tetraoctadec-11-enoyl, n-C18:1) [periplasm] + 0.008151 Core oligosaccharide lipid A [extracellular] + 0.017704 Phosphatidylethanolamine (dioctadec-11-enoyl, n-C18:1) [periplasm] + 2.4e-05 Co2+ [cytoplasm] + 0.140101 UTP [cytoplasm] + 0.18569 Potassium [cytoplasm] + 0.006388 Fe2+ [cytoplasm] + 0.024805 DATP [cytoplasm] + 0.000112 NADP+ [cytoplasm] + 0.255712 L-Glutamate [cytoplasm] + 0.006744 Spermidine [cytoplasm] + 0.282306 L-Isoleucine [cytoplasm] + 0.000223 Heme O [cytoplasm] + 0.005381 Two linked disacharide tetrapeptide murein units (uncrosslinked, middle of chain) [periplasm] + 0.255712 L-Glutamine [cytoplasm] + 0.004249 Phosphatidylglycerol (dioctadec-11-enoyl, n-C18:1) [periplasm] + 0.007428 Iron (Fe3+) [cytoplasm] + 7e-06 Molybdopterin cytosine dinucleotide [cytoplasm] + 0.499149 L-Alanine [cytoplasm] + 0.180021 L-Phenylalanine [cytoplasm] + 0.000223 5,10-Methylenetetrahydrofolate [cytoplasm] + 0.000223 2-Demethylmenaquinol 8 [cytoplasm] + 0.000674 Copper [cytoplasm] + 3e-06 Lipoate (protein bound) [cytoplasm] + 5.5e-05 Undecaprenyl diphosphate [cytoplasm] + 70.0288 H2O [cytoplasm] + 0.004952 Calcium [cytoplasm] + 0.595297 Glycine [cytoplasm] + 3.1e-05 Malonyl CoA [cytoplasm] + 0.005448 Two disacharide linked murein units, tetrapeptide corsslinked tetrapeptide (A2pm->D-ala) (middle of chain) [periplasm] + 0.000223 Menaquinol 8 [cytoplasm] + 0.004952 Chloride [cytoplasm] + 0.03435 Phosphatidylethanolamine (dihexadec-9enoyl, n-C16:1) [periplasm] + 0.092056 L-Histidine [cytoplasm] + 2.5e-05 [2Fe-2S] iron-sulfur cluster [cytoplasm] + 0.000223 Riboflavin [cytoplasm] + 0.008244 Phosphatidylglycerol (dihexadec-9-enoyl, n-C16:1) [periplasm] + 0.004126 Sulfate [cytoplasm] + 0.03327 Putrescine [cytoplasm] + 0.209121 GTP [cytoplasm] + 2e-06 Biotin [cytoplasm] + 0.000223 Protoheme [cytoplasm] + 0.000335 NADPH [cytoplasm] + 0.411184 L-Valine [cytoplasm] + 0.214798 L-Proline [cytoplasm] + 7e-06 Molybdate [cytoplasm] + 0.000248 [4Fe-4S] iron-sulfur cluster [cytoplasm] + 4.5e-05 NADH [cytoplasm] + 0.000168 CoA [cytoplasm] + 0.234232 L-Asparagine [cytoplasm] + 0.437778 L-Leucine [cytoplasm] + 0.000223 Enterochelin [cytoplasm] + 0.000673 Three disacharide linked murein units (tetrapeptide crosslinked tetrapeptide (A2pm->D-ala) & tetrapeptide corsslinked tetrapeptide (A2pm->D-ala)) (middle of chain) [periplasm] + 0.025612 DGTP [cytoplasm] + 0.000223 FAD [cytoplasm] + 9.8e-05 Succinyl-CoA [cytoplasm] + 0.00229 Cardiolipin (tetrahexadec-9-enoyl, n-C16:1) [periplasm] => 75.3772 H+ [cytoplasm] + 75.3772 ADP [cytoplasm] + 75.3732 Phosphate [cytoplasm] + 0.749831 Diphosphate [cytoplasm]

13. Aminopeptidase
   H2O + Gly Met <=> L-Methionine + Glycine  (cytoplasm)

14. Aminopeptidase
   H2O + Gly Gln <=> L-Glutamine + Glycine  (cytoplasm)

15. DsbD reductase
   Fused thiol:disulfide interchange protein (oxidized) + Reduced thioredoxin => Fused thiol:disulfide interchange protein (reduced) + Oxidized thioredoxin  (cytoplasm)
   Genes: G_CUJ20378__46__1 and G_CUJ29491__46__1
   MetaNetX MNXR97794

16. Glutaredoxin reductase, EC 1.8.4.2
   2 Reduced glutathione + Glutaredoxin (oxidized) => Glutaredoxin (reduced) + Oxidized glutathione  (cytoplasm)
   Genes: G_CUJ29491__46__1
   MetaNetX MNXR100431

17. DsbG:glutathione thiotransferase
   Periplasmic disulfide isomerase/thiol-disulphide oxidase (oxidized) + 2 Reduced glutathione => Oxidized glutathione + Periplasmic disulfide isomerase/thiol-disulphide oxidase (reduced)  (periplasm)
   Genes: G_CUI61558__46__1
   MetaNetX MNXR97795

18. Pyruvate oximation
   Pyruvate + H+ + Hydroxylamine => H2O + Pyruvic oxime  (periplasm)
   Genes: none (spontaneous)

19. Pyruvic oxime dioxygenase
   O2 + Pyruvic oxime => Pyruvate + 2 H+ + Nitrite  (periplasm)
   Genes: G_CUJ65625__46__1

Genes: G_CUI26084__46__1, G_CUI38475__46__1, G_CUI57571__46__1, G_CUJ46694__46__1, G_CUI68492__46__1, G_CUJ20378__46__1, G_CUJ29491__46__1, G_CUI61558__46__1, G_CUJ65625__46__1